# Pinene, camphor and geraniol degradation - Staphylococcus aureus M1 (MRSA)
KEGG pathway saum00907
Organism: Staphylococcus aureus M1 (MRSA) (Prokaryotes > Bacteria > Bacilli > Staphylococcus)
The steps and any description are KEGG's general ones. This genome's genes are matched to them by orthology.
Class: Metabolism > Metabolism of terpenoids and polyketides

## Reactions
* 7-Methyl-3-oxo-6-octenoyl-CoA => 5-Methylhex-4-enoyl-CoA. 7-Methyl-3-oxo-6-octenoyl-CoA + CoA <=> 5-Methylhex-4-enoyl-CoA + Acetyl-CoA (R08091, EC 2.3.1.16). Catalysed by acetyl-CoA acyltransferase: BN843_2290.
* 5-Methyl-3-oxo-4-hexenoyl-CoA => 3-Methylcrotonyl-CoA. 5-Methyl-3-oxo-4-hexenoyl-CoA + CoA <=> 3-Methylcrotonyl-CoA + Acetyl-CoA (R08095, EC 2.3.1.16). Catalysed by acetyl-CoA acyltransferase: BN843_2290.
